One subsystem of bsubtilis (hollowjellyfish0405/GEM-Analysis-gapseq-AlphaGEM-Zebrafish), a genome-scale metabolic model of an organism or community that the file does not name: 3 reactions and 7 genes.

- H+ + Malonyl-CoA -> CO2 + Acetyl-CoA in the cytosol. malonyl-CoA carboxy-lyase (acetyl-CoA-forming) (EC 4.1.1.9), encoded by (sp_O07610_O07610 or sp_O31826_O31826 or sp_P94547_P94547 or sp_P96575_P96575) and sp_O34340_O34340.
- Methylmalonyl-CoA -> CO2 + Propionyl-CoA in the cytosol. Methylmalonyl-CoA carboxy-lyase (EC 4.1.1.9), encoded by (sp_O07610_O07610 or sp_O31826_O31826 or sp_P94547_P94547 or sp_P96575_P96575) and sp_O34340_O34340.
- H+ + L-methylmalonyl-CoA -> CO2 + Propionyl-CoA in the cytosol. methylmalonyl-CoA carboxy-lyase (EC 7.2.4.3, 4.1.1.41), encoded by (sp_O07610_O07610 or sp_O31826_O31826 or sp_P94547_P94547 or sp_P96575_P96575) and (sp_O31825_O31825 or sp_O34340_O34340 or sp_P54541_P54541).

Genes: sp_O07610_O07610, sp_O31826_O31826, sp_P94547_P94547, sp_P96575_P96575, sp_O34340_O34340, sp_O31825_O31825, sp_P54541_P54541

Subsystem: curacin A biosynthesis